One subsystem of miBC2022_Adlercreutzia_agrestimuris_DSM109821-draft (thh32/MiMiC2), a genome-scale metabolic model of an organism or community that the file does not name: 4 reactions and 8 genes.

reaction | equation | compartment | EC | gene rule | PMID
L-Leucine:2-oxoglutarate aminotransferase | 2-Oxoglutarate + L-Leucine <=> L-Glutamate + 4MOP | cytosol | 2.6.1.6, 2.6.1.42 | NODE_1_length_816679_cov_539.332728_704456_703284 or NODE_1_length_816679_cov_539.332728_630055_631233 | -
L-Valine:2-oxoglutarate aminotransferase | 2-Oxoglutarate + L-Valine <=> L-Glutamate + 3-Methyl-2-oxobutanoate | cytosol | 2.6.1.6, 2.6.1.42 | NODE_1_length_816679_cov_539.332728_704456_703284 or NODE_1_length_816679_cov_539.332728_630055_631233 | -
L-Isoleucine:2-oxoglutarate aminotransferase | 2-Oxoglutarate + L-Isoleucine <=> L-Glutamate + 3MOP | cytosol | 2.6.1.6, 2.6.1.42 | NODE_1_length_816679_cov_539.332728_704456_703284 or NODE_1_length_816679_cov_539.332728_630055_631233 | -
2-oxobutanoate:ferredoxin 2-oxidoreductase (CoA-propionylating) | CoA + 2-Oxobutyrate + 2 Oxidizedferredoxin => CO2 + H+ + Propionyl-CoA + 2 Reducedferredoxin | cytosol | 1.2.7.7 | (NODE_1_length_816679_cov_539.332728_41152_37604 or NODE_4_length_266613_cov_517.360375_175072_178590) and NODE_2_length_567955_cov_523.335866_21835_22665 and NODE_2_length_567955_cov_523.335866_20561_21733 and NODE_3_length_287758_cov_510.490171_68494_69537 and NODE_3_length_287758_cov_510.490171_69567_70295 | -

Subsystem: L-leucine degradation V (oxidative Stickland reaction)